Glyoxylate and dicarboxylate metabolism in an organism or community that the file does not name
Subsystem of SRR9206145.asm1 (Gibbons-Lab/2021_microbiome_course_data), a genome-scale metabolic model of an organism or community that the file does not name. It holds 3 reactions and 5 genes.
The model file names no subsystems; reactions are grouped by the subsystem or pathway that their identifiers have in BiGG, VMH, KEGG or MetaCyc, so a group may be only a fragment of its pathway.

1. 2-dehydro-3-deoxy-phosphogluconate aldolase, EC 4.1.3.16, 4.1.3.42
   4 Hydroxy 2 oxoglutarate ⇌ Glyoxylate + Pyruvate  (cytosol)
   Genes: k141_218_30
   Rhea 18169, 18170; KEGG R00470; MetaNetX MNXR97219

2. Glyoxylate oxidase
   Glyoxylate + H2O + NAD+ → 2 H+ + NADH + Oxalate  (cytosol)
   Genes: k141_97_78
   MetaNetX MNXR100304

3. (3R)-3-Hydroxybutanoyl-CoA hydro-lyase, EC 4.2.1.55
   (R)-3-Hydroxybutyryl-CoA ⇌ Crotonoyl-CoA + H2O  (cytosol)
   Genes: k141_134_202 or k141_146_9 or k141_205_22
   MetaNetX MNXR94890